Inorganic Ion Transport and Metabolism in an organism or community that the file does not name
Subsystem of ModelinRefCondition_2ahhmp_c (bgoli/cbmpy-dev), a genome-scale metabolic model of an organism or community that the file does not name. It holds 11 reactions.
The model file names no subsystems; reactions are grouped by the subsystem or pathway that their identifiers have in BiGG, VMH, KEGG or MetaCyc, so a group may be only a fragment of its pathway.

- ATP [cytosol] + H2O [cytosol] + Fe2+ [periplasm] => ADP [cytosol] + H+ [cytosol] + Phosphate [cytosol] + Fe2+ [cytosol]. iron (II) transport via ABC system (periplasm), no gene assigned.
- ATP [cytosol] + H2O [cytosol] + Co2+ [cytosol] => ADP [cytosol] + H+ [cytosol] + Phosphate [cytosol] + Co2+ [periplasm]. Cobalt (Co+2) ABC transporter (periplasm), no gene assigned.
- ATP [cytosol] + H2O [cytosol] + Sulfate [periplasm] => ADP [cytosol] + H+ [cytosol] + Phosphate [cytosol] + Sulfate [cytosol]. sulfate transport via ABC system (periplasm) (EC 3.6.3.25), no gene assigned.
- H+ [periplasm] + Sodium [cytosol] <=> H+ [cytosol] + Sodium [periplasm]. sodium transport out via proton antiport (cytoplasm to periplasm), no gene assigned.
- ATP [cytosol] + H2O [cytosol] + Phosphate [periplasm] => ADP [cytosol] + H+ [cytosol] + 2 Phosphate [cytosol]. phosphate transport via ABC system (uptake, periplasm) (EC 3.6.3.27), no gene assigned.
- H+ [periplasm] + Ammonium [periplasm] => H+ [cytosol] + Ammonium [cytosol]. ammonia ireversible transport (periplasm), no gene assigned.
- H+ [periplasm] + Calcium [cytosol] => H+ [cytosol] + Calcium [periplasm]. calcium (Ca+2) transport out via proton antiport (periplasm), no gene assigned.
- ATP [cytosol] + H2O [cytosol] + magnesium [periplasm] => ADP [cytosol] + H+ [cytosol] + Phosphate [cytosol] + magnesium [cytosol]. magnesium (+2) transport in via P-type Atpase, no gene assigned.
- ATP [cytosol] + H2O [cytosol] + Molybdate [periplasm] => ADP [cytosol] + H+ [cytosol] + Phosphate [cytosol] + Molybdate [cytosol]. molybdate transport via ABC system (periplasm) (EC 3.6.3.29), no gene assigned.
- ATP [cytosol] + H2O [cytosol] + Zinc [cytosol] => ADP [cytosol] + H+ [cytosol] + Phosphate [cytosol] + Zinc [periplasm]. Zinc (Zn+2) ABC transporter (periplasm) (EC 3.6.3.5), no gene assigned.
- ATP [cytosol] + H2O [cytosol] + Zinc [periplasm] => ADP [cytosol] + H+ [cytosol] + Phosphate [cytosol] + Zinc [cytosol]. zinc (Zn+2) transport via ABC system (periplasm) (EC 3.6.3.5), no gene assigned.